Ascorbate and aldarate metabolism in Tistrella mobilis (strain KA081020-065)
Subsystem of Path2Models BMID000000142496, a genome-scale metabolic model of Tistrella mobilis (strain KA081020-065). It holds 3 reactions and 3 genes.
The model assigns no subsystems; reactions are grouped by the KEGG pathway of their KEGG reaction, so a group may be only a fragment of its pathway. Arrows are two-way because the pipeline did not curate directions.

reaction | equation | compartment | EC | gene rule | PMID
MNXR165_i: ATP:3-dehydro-L-gulonate 6-phosphotransferase | H(+) + 3-dehydro-L-gulonate 6-phosphate + ADP <=> ATP + 3-dehydro-L-gulonate | intracellular | 2.7.1.53 | TMO_1295 | -
MNXR24865_i: UDP-glucose:NAD+ 6-oxidoreductase | H2O + UDP-D-glucose(2-) + 2 NAD(+) <=> 3 H(+) + 2 NADH(2-) + UDP-alpha-D-glucuronate(3-) | intracellular | 1.1.1.22 | TMO_0578 | -
MNXR5652_i: L-Gulono-1,4-lactone lactonohydrolase | H2O + L-gulono-1,4-lactone <=> H(+) + L-gulonate | intracellular | 3.1.1.17, 3.1.1.25 | TMO_2465 | -